Path2Models BMID000000142611: Benzoxazinoid biosynthesis
Organism: Chlamydia trachomatis L2b/UCH-2
1 reaction and 2 genes.
The model assigns no subsystems; reactions are grouped by the KEGG pathway of their KEGG reaction, so a group may be only a fragment of its pathway. Arrows are two-way because the pipeline did not curate directions.

1. (1S,2R)-1-C-(indol-3-yl)glycerol 3-phosphate D-glyceraldehyde-3-phosphate-lyase, EC 4.1.2.8, 4.2.1.20
   indole + D-glyceraldehyde 3-phosphate <-> (1S,2R)-1-C-(indol-3-yl)glycerol 3-phosphate(2-)  (intracellular)
   Genes: L2BUCH2_00171 or MetaCyc_GJU4_176_MONOMER

Genes: L2BUCH2_00171, MetaCyc_GJU4_176_MONOMER